One subsystem of filtered-Reactions.tbl (DriesClose/Validation-PaRMMoSaHN), a genome-scale metabolic model of an organism or community that the file does not name: 43 reactions and 3 genes.

reaction | equation | compartment | EC | gene rule | PMID
2,5-dioxopentanoate:NADP+ 5-oxidoreductase | H2O + NADP + 2,5-Dioxopentanoate ⇌ 2 H+ + 2-Oxoglutarate + NADPH | cytosol | 1.2.1.3, 1.1.1.70 | BCPNCO_19415 | -
Acetaldehyde:NAD+ oxidoreductase | H2O + NAD + Acetaldehyde → 2 H+ + NADH + Acetate | cytosol | 1.2.1.3, 1.1.1.70 | BCPNCO_19415 | -
3-aminopropanal:NAD+ oxidoreductase | 2 H+ + NADH + beta-Alanine ⇌ H2O + NAD + 3-Aminopropanal | cytosol | 1.2.1.3, 1.1.1.70 | BCPNCO_19415 | -
D-Glyceraldehyde:NAD+ oxidoreductase | H2O + NAD + D-Glyceraldehyde → 2 H+ + NADH + Glycerate | cytosol | 1.2.1.3, 1.1.1.70 | BCPNCO_19415 | -
4-Aminobutyraldehyde:NAD+ oxidoreductase | H2O + NADP + 4-Aminobutanal → 2 H+ + NADPH + GABA | cytosol | 1.2.1.3, 1.1.1.70 | BCPNCO_19415 | -
Tryptamine:oxygen oxidoreductase(deaminating)(flavin-containing) | H2O + O2 + Tryptamine → H2O2 + NH3 + Indoleacetaldehyde | cytosol | 1.4.3.4, 1.4.3.9 | BCPNCO_11130 or BCPNCO_11895 | -
Indole-3-acetaldehyde:NAD+ oxidoreductase | H2O + NAD + Indoleacetaldehyde ⇌ 2 H+ + NADH + Indoleacetate | cytosol | 1.2.1.3, 1.1.1.70 | BCPNCO_19415 | -
Tyramine:oxygen oxidoreductase(deaminating)(flavin-containing) | H2O + O2 + Tyramine → H2O2 + NH3 + 4-Hydroxyphenylacetaldehyde | cytosol | 1.4.3.4, 1.4.3.9 | BCPNCO_11130 or BCPNCO_11895 | -
Aminoacetone:oxygen oxidoreductase(deaminating)(flavin-containing) | H2O + O2 + Aminoacetone → H2O2 + NH3 + 2-Oxopropanal | cytosol | 1.4.3.4, 1.4.3.9 | BCPNCO_11130 or BCPNCO_11895 | -
ALDEHYDE DEHYDROGENASE | H2O + NAD + 2-Oxopropanal → 2 H+ + Pyruvate + NADH | cytosol | 1.2.1.3, 1.1.1.70 | BCPNCO_19415 | -
4-[(1R)-2-Amino-1-hydroxyethyl]-1,2-benzenediol:oxygen oxidoreductase(deaminating)(flavin-containing) | H2O + O2 + Arterenol → H2O2 + NH3 + 3,4-Dihydroxymandelaldehyde | cytosol | 1.4.3.4, 1.4.3.9 | BCPNCO_11130 or BCPNCO_11895 | -
3,4-Dihydroxymandelaldehyde:NAD+ oxidoreductase | H2O + NAD + 3,4-Dihydroxymandelaldehyde ⇌ 2 H+ + NADH + Dihydroxymandelic acid | cytosol | 1.2.1.3, 1.1.1.70 | BCPNCO_19415 | -
4-aminobutanal:NAD+ 1-oxidoreductase | H2O + NAD + 4-Aminobutanal → 2 H+ + NADH + GABA | cytosol | 1.2.1.3, 1.1.1.70 | BCPNCO_19415 | -
Phenethylamine:oxygen oxidoreductase (deaminating) | H2O + O2 + Phenethylamine → H2O2 + NH3 + alpha-Tolualdehyde | cytosol | 1.4.3.4, 1.4.3.9 | BCPNCO_11130 or BCPNCO_11895 | -
5-Hydroxytryptamine:oxygen oxidoreductase(deaminating)(flavin-containing) | H2O + O2 + Serotonin → H2O2 + NH3 + 5-Hydroxyindoleacetaldehyde | cytosol | 1.4.3.4, 1.4.3.9 | BCPNCO_11130 or BCPNCO_11895 | -
5-Hydroxyindoleacetaldehyde:NAD+ oxidoreductase | H2O + NAD + 5-Hydroxyindoleacetaldehyde ⇌ 2 H+ + NADH + 5-Hydroxyindoleacetate | cytosol | 1.2.1.3, 1.1.1.70 | BCPNCO_19415 | -
4-[(1R)-1-Hydroxy-2-(methylamino)ethyl]-1,2-benzenediol:oxygen oxidoreductase(deaminating)(flavin-containing) | H2O + O2 + L-Adrenaline → H2O2 + 3,4-Dihydroxymandelaldehyde + Methanamine | cytosol | 1.4.3.4, 1.4.3.9 | BCPNCO_11130 or BCPNCO_11895 | -
2-Propyn-1-al:NAD+ oxidoreductase | H2O + NAD + 2-Propyn-1-al ⇌ 2 H+ + NADH + Propynoate | cytosol | 1.2.1.3, 1.1.1.70 | BCPNCO_19415 | -
D-Glucuronolactone:NAD+ oxidoreductase | 2 H2O + NAD + Glucurone → 3 H+ + NADH + D-Glucarate | cytosol | 1.2.1.3, 1.1.1.70 | BCPNCO_19415 | -
4-Trimethylammoniobutanal:NAD+ 1-oxidoreductase | H2O + NAD + 4-Trimethylammoniobutanal ⇌ 2 H+ + NADH + gamma-butyrobetaine | cytosol | 1.2.1.3, 1.1.1.70 | BCPNCO_19415 | -
(S)-Methylmalonate semialdehyde:NAD+ oxidoreductase | H2O + NAD + 3-Oxo-2-methylpropanoate ⇌ 2 H+ + NADH + Methylmalonate | cytosol | 1.2.1.3, 1.1.1.70 | BCPNCO_19415 | -
N-Acetylputrescine:oxygen oxidoreductase(deaminating)(flavin-containing) | H2O + O2 + N-Acetylputrescine → H2O2 + NH3 + N4-Acetylaminobutanal | cytosol | 1.4.3.4, 1.4.3.9 | BCPNCO_11130 or BCPNCO_11895 | -
N4-Acetylaminobutanal:NAD+ oxidoreductase | H2O + NAD + N4-Acetylaminobutanal ⇌ 2 H+ + NADH + 4-Acetamidobutanoate | cytosol | 1.2.1.3, 1.1.1.70 | BCPNCO_19415 | -
Imidazole acetaldehyde:NAD+ oxidoreductase | H2O + NAD + Imidazole acetaldehyde ⇌ 2 H+ + NADH + 4-Imidazoleacetate | cytosol | 1.2.1.3, 1.1.1.70 | BCPNCO_19415 | -
4-(2-Aminoethyl)-1,2-benzenediol:oxygen oxidoreductase(deaminating)(flavin-containing) | H2O + O2 + Dopamine → H2O2 + NH3 + Protocatechuatealdehyde | cytosol | 1.4.3.4, 1.4.3.9 | BCPNCO_11130 or BCPNCO_11895 | -
3,4-Dihydroxyphenylacetaldehyde:NAD+ oxidoreductase | H2O + NAD + Protocatechuatealdehyde ⇌ 2 H+ + NADH + Homoprotocatechuate | cytosol | 1.2.1.3, 1.1.1.70 | BCPNCO_19415 | -
3alpha,7alpha-Dihydroxy-5beta-cholestan-26-al:NAD+ oxidoreductase | H2O + NAD + 3alpha,7alpha-Dihydroxy-5beta-cholestan-26-al ⇌ 2 H+ + NADH + 3alpha,7alpha-Dihydroxy-5beta-cholestanate | cytosol | 1.2.1.3, 1.1.1.70 | BCPNCO_19415 | -
N-Methylhistamine:oxygen oxidoreductase (deaminating) (copper-containing) | H2O + O2 + 3-Methylhistamine → H2O2 + NH3 + Methylimidazoleacetaldehyde | cytosol | 1.4.3.4, 1.4.3.9 | BCPNCO_11130 or BCPNCO_11895 | -
3-Methoxytyramine:oxygen oxidoreductase (deaminating) (copper-containing) | H2O + O2 + 3-Methoxytyramine → H2O2 + NH3 + 3-Methoxy-4-hydroxyphenylacetaldehyde | cytosol | 1.4.3.4, 1.4.3.9 | BCPNCO_11130 or BCPNCO_11895 | -
L-Normetanephrine:oxygen oxidoreductase (deaminating) (copper-containing) | H2O + O2 + L-Normetanephrine → H2O2 + NH3 + 3-Methoxy-4-hydroxyphenylglycolaldehyde | cytosol | 1.4.3.4, 1.4.3.9 | BCPNCO_11130 or BCPNCO_11895 | -
3-Methoxy-4-hydroxyphenylglycolaldehyde:NAD+ oxidoreductase | H2O + NAD + 3-Methoxy-4-hydroxyphenylglycolaldehyde ⇌ 2 H+ + NADH + Vanillylmandelic acid | cytosol | 1.2.1.3, 1.1.1.70 | BCPNCO_19415 | -
L-Metanephrine:oxygen oxidoreductase (deaminating) (flavin-containing) | H2O + O2 + L-Metanephrine → H2O2 + Methanamine + 3-Methoxy-4-hydroxyphenylglycolaldehyde | cytosol | 1.4.3.4, 1.4.3.9 | BCPNCO_11130 or BCPNCO_11895 | -
3-Hydroxykynurenamine:oxygen oxidoreductase(deaminating)(flavin-containing) | O2 + 3-Hydroxykynurenamine → H2O2 + NH3 + Quinoline-4,8-diol | cytosol | 1.4.3.4, 1.4.3.9 | BCPNCO_11130 or BCPNCO_11895 | -
5-Hydroxykynurenamine:oxygen oxidoreductase(deaminating)(flavin-containing) | O2 + 5-Hydroxykynurenamine → H2O2 + NH3 + Quinoline-4,6-diol | cytosol | 1.4.3.4, 1.4.3.9 | BCPNCO_11130 or BCPNCO_11895 | -
Chloroacetaldehyde:NAD+ oxidoreductase | H2O + NAD + 2-Chloroethanal ⇌ 2 H+ + NADH + Chloroacetic acid | cytosol | 1.2.1.3, 1.1.1.70 | BCPNCO_19415 | -
Aldehyde:NAD+ oxidoreductase | H2O + NAD + Perillaldehyde ⇌ 2 H+ + NADH + Perillic acid | cytosol | 1.2.1.3, 1.1.1.70 | BCPNCO_19415 | -
1-octanal dehydrogenase (NAD+) | H2O + NAD + octanal ⇌ 2 H+ + NADH + octanoate | cytosol | 1.2.1.3, 1.1.1.70 | BCPNCO_19415 | -
fatty aldehyde dehydrogenase | H2O + NAD + 1-Octanal ⇌ 2 H+ + NADH + octanoate | cytosol | 1.2.1.3, 1.1.1.70 | BCPNCO_19415 | -
didemethylcitalopram:oxygen oxidoreductase(deaminating)(flavin-containing) | H2O + O2 + Didemethylcitalopram → H2O2 + NH3 + Citalopram aldehyde | cytosol | 1.4.3.4, 1.4.3.9 | BCPNCO_11130 or BCPNCO_11895 | -
Citalopram:oxygen oxidoreductase(deaminating)(flavin-containing) | H2O + O2 + Citalopram → H2O2 + Citalopram aldehyde + (CH3)2NH | cytosol | 1.4.3.4, 1.4.3.9 | BCPNCO_11130 or BCPNCO_11895 | -
Demethylcitalopram:oxygen oxidoreductase(deaminating)(flavin-containing) | H2O + O2 + Demethylcitalopram → H2O2 + Methanamine + Citalopram aldehyde | cytosol | 1.4.3.4, 1.4.3.9 | BCPNCO_11130 or BCPNCO_11895 | -
aldehyde dehydrogenase, putative / antiquitin, putative | H2O + NADP + Acetaldehyde → 2 H+ + NADPH + Acetate | cytosol | 1.2.1.3, 1.1.1.70 | BCPNCO_19415 | -
3-Butyn-1-al:NAD+ oxidoreductase | H2O + NAD + 3-Butyn-1-al ⇌ 2 H+ + NADH + 3-Butynoate | cytosol | 1.2.1.3, 1.1.1.70 | BCPNCO_19415 | -

Genes: BCPNCO_19415, BCPNCO_11130, BCPNCO_11895

Subsystem: putrescine degradation III